One subsystem of KBase model GCF_001610955.1, a genome-scale metabolic model of Geobacillus thermoleovorans: 5 reactions and 16 genes.
The model file names no subsystems; reactions are grouped by the subsystem or pathway that their identifiers have in BiGG, VMH, KEGG or MetaCyc, so a group may be only a fragment of its pathway.

- NAD + CoA + 3-Oxopropanoate <=> NADH + CO2 + Acetyl-CoA in the cytosol. 3-Oxopropanoate:NAD+ oxidoreductase (decarboxylating, CoA-acetylating) (EC 1.2.1.18, 1.2.1.27), encoded by (GT3570_RS08970 and GT3570_RS09275) or GT3570_RS06835.
- 3-Hydroxypropanoyl-CoA <=> H2O + Acrylyl-CoA in the cytosol. 3-Hydroxypropionyl-CoA hydro-lyase (EC 4.2.1.116, 4.2.1.17), encoded by GT3570_RS09510 and GT3570_RS13170 and GT3570_RS09515 and GT3570_RS13595 and GT3570_RS09080 and GT3570_RS05225 and GT3570_RS08095.
- L-Aspartate + H+ => CO2 + beta-Alanine in the cytosol. L-aspartate 1-carboxy-lyase (beta-alanine-forming) (EC 4.1.1.11, 4.1.1.15), encoded by panD.
- NADH + 2 H+ + beta-Alanine <=> H2O + NAD + 3-Aminopropanal in the cytosol. 3-aminopropanal:NAD+ oxidoreductase (EC 1.2.1.-, 1.2.1.19, 1.2.1.3), encoded by adh and GT3570_RS01010 and GT3570_RS01865 and GT3570_RS13560 and adh.
- ATP + beta-Alanine + Pantoate => PPi + AMP + 2 H+ + PAN in the cytosol. (R)-Pantoate:beta-alanine ligase (AMP-forming) (EC 6.3.2.1), encoded by panC.

Subsystem: beta-Alanine metabolism